Histidine metabolism in an organism or community that the file does not name
Subsystem of iCTH669 (maranasgroup/ctRBA), a genome-scale metabolic model of an organism or community that the file does not name. It holds 14 reactions and 15 genes.
The model file names no subsystems; reactions are grouped by the subsystem or pathway that their identifiers have in BiGG, VMH, KEGG or MetaCyc, so a group may be only a fragment of its pathway.

1. Phosphoribosylpyrophosphate synthetase, EC 2.7.6.1
   ATP_c + ribose 5 phosphate c -> AMP_c + 5-Phospho-alpha-D-ribose 1-diphosphate  (cytosol)
   Genes: GenBank_ribose__phosphate_pyrophosphokinase_Clo1313_0218

2. ATP phosphoribosyltransferase, EC 2.4.2.17
   ATP_c + 5-Phospho-alpha-D-ribose 1-diphosphate -> PPi_c + Phosphoribosyl ATP c  (cytosol)
   Genes: GenBank_histidyl__tRNA_synthetase_2_Clo1313_0421 and GenBank_ATP_phosphoribosyltransferase_Clo1313_0422

3. Phosphoribosyl-ATP pyrophosphatase, EC 3.6.1.31
   H2O_c + Phosphoribosyl ATP c -> 2 H plus c + PPi_c + Phosphoribosyl AMP c  (cytosol)
   Genes: GenBank_phosphoribosyl__ATP_diphosphatase_Clo1313_0430

4. Histidine decarboxylase, EC 4.1.1.22, 4.1.1.28
   H plus c + L Histidine c -> CO2_c + Histamine_c  (cytosol)
   Genes: GenBank_Pyridoxal__dependent_decarboxylase_Clo1313_0579

5. Phosphoribosyl-AMP cyclohydrolase, EC 3.5.4.19
   H2O_c + Phosphoribosyl AMP c -> phosphoribosylformiminoaicar phosphate c  (cytosol)
   Genes: GenBank_phosphoribosyl__ATP_diphosphatase_Clo1313_0430

6. 1-(5-phosphoribosyl)-5-[(5-phosphoribosylamino)methylideneamino)imidazole-4-carboxamide isomerase, EC 5.3.1.16
   phosphoribosylformiminoaicar phosphate c -> phosphoribulosylformimino AICAR phosphate c  (cytosol)
   Genes: GenBank_phosphoribosylformimino__5__aminoimidazole_carboxamide_ribotide_isomerase_Clo1313_0428

7. Imidazole-glycerol-3-phosphate synthase, EC 2.4.2.-, 4.1.3.-
   L Glutamine c + phosphoribulosylformimino AICAR phosphate c -> AICAR_c + D erythro imidazol glycerol phosphate c + L Glutamate c + H plus c  (cytosol)
   Genes: GenBank_imidazole_glycerol_phosphate_synthase,_glutamine_amidotransferase_subunit_Clo1313_0427 or GenBank_imidazoleglycerol_phosphate_synthase,_cyclase_subunit_Clo1313_0429

8. Imidazoleglycerol-phosphate dehydratase, EC 4.2.1.19
   D erythro imidazol glycerol phosphate c -> H2O_c + imidazole acetol phosphate c  (cytosol)
   Genes: GenBank_Imidazoleglycerol__phosphate_dehydratase_Clo1313_0425

9. L-histidinal:NAD+ oxidoreductase, EC 1.1.1.23
   L-Histidinal + H2O_c + NAD_c -> 2 H plus c + L Histidine c + NADH_c  (cytosol)
   Genes: GenBank_histidinol_dehydrogenase_Clo1313_0423

10. Nalpha-(beta-alanyl)-L-histidine hydrolase, EC 3.4.13.3, 3.4.13.20
   L Carnosine c + H2O_c <-> beta Alanine c + L Histidine c  (cytosol)
   Genes: GenBank_aminoacyl__histidine_dipeptidase_Clo1313_0700

11. Histidinol-phosphatase, EC 3.1.3.15
   H2O_c + L histidinol phosphate c -> L Histidinol c + Phosphate_c  (cytosol)
   Genes: GenBank_histidinol_phosphate_phosphatase_HisJ_family_Clo1313_1499

12. L-Histidinol:NAD+ oxidoreductase, EC 1.1.1.23
   L Histidinol c + NAD_c -> L-Histidinal + H plus c + NADH_c  (cytosol)
   Genes: GenBank_histidinol_dehydrogenase_Clo1313_0423

13. Imidazole acetaldeyde dehydrogenase, EC 1.2.1.3
   H2O_c + Imidazole acetaldehyde c + NAD_c -> 2 H plus c + 4 Imidazoleacetate c + NADH_c  (cytosol)
   Genes: GenBank_Aldehyde_Dehydrogenase_Clo1313_2911

14. Histidinol-phosphate transaminase, EC 2.6.1.9
   L Glutamate c + imidazole acetol phosphate c -> 2 Oxoglutarate c + L histidinol phosphate c  (cytosol)
   Genes: GenBank_histidinol__phosphate_aminotransferase_Clo1313_0424 or GenBank_histidinol__phosphate_aminotransferase_Clo1313_1619

Genes: GenBank_ribose__phosphate_pyrophosphokinase_Clo1313_0218, GenBank_histidyl__tRNA_synthetase_2_Clo1313_0421, GenBank_ATP_phosphoribosyltransferase_Clo1313_0422, GenBank_histidinol_dehydrogenase_Clo1313_0423, GenBank_aminoacyl__histidine_dipeptidase_Clo1313_0700, GenBank_histidinol_phosphate_phosphatase_HisJ_family_Clo1313_1499, GenBank_histidinol__phosphate_aminotransferase_Clo1313_0424, GenBank_histidinol__phosphate_aminotransferase_Clo1313_1619, GenBank_Imidazoleglycerol__phosphate_dehydratase_Clo1313_0425, GenBank_phosphoribosyl__ATP_diphosphatase_Clo1313_0430, GenBank_Aldehyde_Dehydrogenase_Clo1313_2911, GenBank_imidazole_glycerol_phosphate_synthase,_glutamine_amidotransferase_subunit_Clo1313_0427, GenBank_imidazoleglycerol_phosphate_synthase,_cyclase_subunit_Clo1313_0429, GenBank_phosphoribosylformimino__5__aminoimidazole_carboxamide_ribotide_isomerase_Clo1313_0428, GenBank_Pyridoxal__dependent_decarboxylase_Clo1313_0579